Taurine Metabolism (SMP0385408)

Organism: Pyramidobacter piscolens W5455
Category: Metabolite Pathway / Metabolic
Propagated by homology from SMP0000797

Description:
Taurine enters into the cytoplasm through a taurine ATP-binding cassette (ABC) transporters. Once inside, the enzyme taurine dioxygenase encourages the interaction between taurine, oxoglutaric acid and oxygen resulting in the release of succinic acid, sulfite, aminoacetaldehyde, and carbon dioxide.